Cardiolipin Biosynthesis CL(15:0/18:1(9Z)/18:1(11Z)/20:1(11Z)) (SMP0098018, PW099041)

Organism: Drosophila melanogaster
Category: Metabolite Pathway / Metabolic

Description:
Cardiolipin (CL) is an important component of the inner mitochondrial membrane where it constitutes about 20% of the total lipid composition. It is essential for the optimal function of numerous enzymes that are involved in mitochondrial energy metabolism (Wikipedia). Cardiolipin biosynthesis occurs mainly in the mitochondria, but there also exists an alternative synthesis route for CDP-diacylglycerol that takes place in the endoplasmic reticulum. This second route may supplement this pathway. All membrane-localized enzymes are coloured dark green in the image. First, dihydroxyacetone phosphate (or glycerone phosphate) from glycolysis is used by the cytosolic enzyme glycerol-3-phosphate dehydrogenase [NAD(+)] to synthesize sn-glycerol 3-phosphate. Second, the mitochondrial outer membrane enzyme glycerol-3-phosphate acyltransferase esterifies an acyl-group to the sn-1 position of sn-glycerol 3-phosphate to form 1-acyl-sn-glycerol 3-phosphate (lysophosphatidic acid or LPA). Third, the enzyme 1-acyl-sn-glycerol-3-phosphate acyltransferase converts LPA into phosphatidic acid (PA or 1,2-diacyl-sn-glycerol 3-phosphate) by esterifying an acyl-group to the sn-2 position of the glycerol backbone. PA is then transferred to the inner mitochondrial membrane to continue cardiolipin synthesis. Fourth, magnesium-dependent phosphatidate cytidylyltransferase catalyzes the conversion of PA into CDP-diacylglycerol. Fifth, CDP-diacylglycerol--glycerol-3-phosphate 3-phosphatidyltransferase synthesizes phosphatidylglycerophosphate (PGP). Sixth, phosphatidylglycerophosphatase and protein-tyrosine phosphatase dephosphorylates PGP to form phosphatidylglycerol (PG). Last, cardiolipin synthase catalyzes the synthesis of cardiolipin by transferring a phosphatidyl group from a second CDP-diacylglycerol to PG. It requires a divalent metal cation cofactor.

Proteins:
Phosphatidate cytidylyltransferase (CdsA-RA, B6IDT4); BcDNA.GH07066 (mino, Q9Y137); 1-acyl-sn-glycerol-3-phosphate acyltransferase (Agpat1, Q9VYJ4); Glycerol-3-phosphate dehydrogenase [NAD(+)], cytoplasmic (Gpdh, Q9VML0); CDP-diacylglycerol--glycerol-3-phosphate 3-phosphatidyltransferase (PL D, Q9VE36); Phosphatidylglycerophosphatase and protein-tyrosine phosphatase 1 (PTPMT1, Q9VCI6); Probable cardiolipin synthase (CMP-forming) (CLS, Q9VBN4)

Metabolites:
CDP-DG(15:0/18:1(9Z)); CDP-DG(18:1(11Z)/20:1(11Z)); CL(15:0/18:1(9Z)/18:1(11Z)/20:1(11Z)); Coenzyme A; Cytidine monophosphate; Cytidine triphosphate; Dihydroxyacetone phosphate; Glycerol 3-phosphate; Hydrogen Ion; LPA(15:0/0:0); NAD; NADH; Oleoyl-CoA; PA(15:0/18:1(9Z)); PG(15:0/18:1(9Z)); PGP(15:0/18:1(9Z)); Pentadecanoyl-CoA; Phosphate; Pyrophosphate; Water

Reactions and transport:
1. NADH + Dihydroxyacetone phosphate + Hydrogen Ion => NAD + Glycerol 3-phosphate; catalyst: Glycerol-3-phosphate dehydrogenase [NAD(+)], cytoplasmic (Gpdh)
2. Pentadecanoyl-CoA + Glycerol 3-phosphate => Coenzyme A + LPA(15:0/0:0); catalyst: BcDNA.GH07066 (mino)
3. Oleoyl-CoA + LPA(15:0/0:0) => Coenzyme A + PA(15:0/18:1(9Z)); catalyst: 1-acyl-sn-glycerol-3-phosphate acyltransferase (Agpat1)
4. Transport: PA(15:0/18:1(9Z)) [Mitochondrial Outer Membrane] => PA(15:0/18:1(9Z)) [Mitochondrial Inner Membrane]
5. PA(15:0/18:1(9Z)) + Cytidine triphosphate => CDP-DG(15:0/18:1(9Z)) + Pyrophosphate; catalyst: Phosphatidate cytidylyltransferase (CdsA-RA); EC 2.7.7.41
6. CDP-DG(15:0/18:1(9Z)) + Glycerol 3-phosphate => Cytidine monophosphate + PGP(15:0/18:1(9Z)); catalyst: CDP-diacylglycerol--glycerol-3-phosphate 3-phosphatidyltransferase (PL D); EC 2.7.8.5
7. Water + PGP(15:0/18:1(9Z)) => PG(15:0/18:1(9Z)) + Phosphate; catalyst: Phosphatidylglycerophosphatase and protein-tyrosine phosphatase 1 (PTPMT1)
8. PG(15:0/18:1(9Z)) + CDP-DG(18:1(11Z)/20:1(11Z)) => Cytidine monophosphate + CL(15:0/18:1(9Z)/18:1(11Z)/20:1(11Z)); catalyst: Probable cardiolipin synthase (CMP-forming) (CLS)

Linked pathways:
Glycolysis via Dihydroxyacetone phosphate

References:
PMID 21676256, PMID 22409430, PMID 21985965, PMID 10731132, PMID 12537568, PMID 12537572